SRR9206254.asm1 (Gibbons-Lab/2021_microbiome_course_data): Murein Biosynthesis
Organism: an organism or community that the file does not name
15 reactions and 12 genes.
The model file names no subsystems; reactions are grouped by the subsystem or pathway that their identifiers have in BiGG, VMH, KEGG or MetaCyc, so a group may be only a fragment of its pathway.

1. Murein polymerizing transglycosylase
   2 Undecaprenyl-diphospho-N-acetylmuramoyl-(N-acetylglucosamine)-L-ala-D-glu-meso-2,6-diaminopimeloyl-D-ala-D-ala [cytosol] -> 2 H+ [cytosol] + Two linked disacharide pentapeptide murein units (uncrosslinked, middle of chain) [periplasm] + 2 Undecaprenyl diphosphate [cytosol]
   Genes: k141_230_4 or k141_521_32 or k141_614_3 or k141_738_44 or k141_93_149 or (k141_230_4 and k141_474_8) or (k141_474_8 and k141_521_32) or (k141_474_8 and k141_738_44) or (k141_474_8 and k141_93_149)

2. Murein crosslinking transpeptidase 1A:(A2pm->D-ala) (periplasm)
   Two linked disacharide pentapeptide murein units (uncrosslinked, middle of chain) -> D-Alanine + Two disacharide linked murein units, pentapeptide crosslinked tetrapeptide (A2pm->D-ala) (middle of chain)  (periplasm)
   Genes: k141_230_4 or k141_424_2 or k141_521_32 or k141_639_16 or k141_93_149 or (k141_424_2 and k141_521_32) or (k141_424_2 and k141_93_149)

3. Murein D,D-carboxypeptidase (murein5px4p) (periplasm), EC 3.4.16.4
   H2O + Two disacharide linked murein units, pentapeptide crosslinked tetrapeptide (A2pm->D-ala) (middle of chain) -> D-Alanine + Two disacharide linked murein units, tetrapeptide corsslinked tetrapeptide (A2pm->D-ala) (middle of chain)  (periplasm)
   Genes: k141_483_119 or k141_495_9

4. Murein L,D-carboxypeptidase (murein5px4p) (periplasm), EC 3.4.17.13
   H2O + Two disacharide linked murein units, pentapeptide crosslinked tetrapeptide (A2pm->D-ala) (middle of chain) -> D-Alanyl-D-alanine + Two disacharide linked murein units, tripeptide crosslinked tetrapeptide (A2pm->D-ala) (middle of chain)  (periplasm)
   Genes: k141_567_46

5. Murein crosslinking transpeptidase 1B:(A2pm->A2pm) (periplasm)
   Two linked disacharide pentapeptide murein units (uncrosslinked, middle of chain) -> D-Alanyl-D-alanine + Two disacharide linked murein units, pentapeptide corsslinked tripeptide (A2pm->A2pm) (middle of chain)  (periplasm)
   Genes: k141_230_4 or k141_521_32 or k141_567_46 or k141_639_16 or k141_93_149

6. Murein L,D-carboxypeptidase (murein5px3p) (periplasm), EC 3.4.17.13
   H2O + Two disacharide linked murein units, pentapeptide corsslinked tripeptide (A2pm->A2pm) (middle of chain) -> D-Alanyl-D-alanine + Two disacharide linked murein units, tripeptide crosslinked tripeptide (A2pm->A2pm) (middle of chain)  (periplasm)
   Genes: k141_567_46

7. Murein D,D-carboxypeptidase (murein5p5p) (periplasm), EC 3.4.16.4
   H2O + Two linked disacharide pentapeptide murein units (uncrosslinked, middle of chain) -> D-Alanine + Two linked disacharide pentapeptide and tetrapeptide murein units (uncrosslinked, middle of chain)  (periplasm)
   Genes: k141_483_119 or k141_495_9

8. Murein D,D-carboxypeptidase (murein5p4p) (periplasm), EC 3.4.16.4
   H2O + Two linked disacharide pentapeptide and tetrapeptide murein units (uncrosslinked, middle of chain) -> D-Alanine + Two linked disacharide tetrapeptide murein units (uncrosslinked, middle of chain)  (periplasm)
   Genes: k141_483_119 or k141_495_9

9. Murein L,D-carboxypeptidase (murein4p4p) (periplasm), EC 3.4.17.13
   H2O + Two linked disacharide tetrapeptide murein units (uncrosslinked, middle of chain) -> D-Alanine + Two linked disacharide tetrapeptide and tripeptide murein units (uncrosslinked, middle of chain)  (periplasm)
   Genes: k141_567_46

10. Murein L,D-carboxypeptidase (murein4p3p) (periplasm), EC 3.4.17.13
   H2O + Two linked disacharide tetrapeptide and tripeptide murein units (uncrosslinked, middle of chain) -> D-Alanine + Two linked disacharide tripeptide murein units (uncrosslinked, middle of chain)  (periplasm)
   Genes: k141_567_46

11. Murein L,D-carboxypeptidase (murein5p5p) (periplasm), EC 3.4.17.13
   H2O + Two linked disacharide pentapeptide murein units (uncrosslinked, middle of chain) -> D-Alanyl-D-alanine + Two linked disacharide pentapeptide and tripeptide murein units (uncrosslinked, middle of chain)  (periplasm)
   Genes: k141_567_46

12. Murein D,D-carboxypeptidase (murein5p3p) (periplasm), EC 3.4.16.4
   H2O + Two linked disacharide pentapeptide and tripeptide murein units (uncrosslinked, middle of chain) -> D-Alanine + Two linked disacharide tetrapeptide and tripeptide murein units (uncrosslinked, middle of chain)  (periplasm)
   Genes: k141_483_119 or k141_495_9

13. Murein polymerizing transglycosylase 2 (three linked units)
   Two linked disacharide pentapeptide murein units (uncrosslinked, middle of chain) [periplasm] + Undecaprenyl-diphospho-N-acetylmuramoyl-(N-acetylglucosamine)-L-ala-D-glu-meso-2,6-diaminopimeloyl-D-ala-D-ala [cytosol] -> H+ [cytosol] + Three linked disacharide pentapeptide murein units (uncrosslinked, middle of chain) [periplasm] + Undecaprenyl diphosphate [cytosol]
   Genes: k141_230_4 or k141_521_32 or k141_679_9 or k141_738_44 or k141_93_149 or (k141_230_4 and k141_474_8) or (k141_474_8 and k141_521_32) or (k141_474_8 and k141_738_44) or (k141_474_8 and k141_93_149)

14. Murein crosslinking transpeptidase 1A:(A2pm->D-ala) (periplasm)
   Three linked disacharide pentapeptide murein units (uncrosslinked, middle of chain) -> 2 D-Alanine + Three disacharide linked murein units (pentapeptide crosslinked tetrapeptide (A2pm->D-ala) tetrapeptide corsslinked tetrapeptide (A2pm->D-ala)) (middle of chain)  (periplasm)
   Genes: k141_230_4 or k141_424_2 or k141_521_32 or k141_639_16 or k141_93_149 or (k141_424_2 and k141_521_32) or (k141_424_2 and k141_93_149)

15. Murein D,D-carboxypeptidase (murein5px4px4p) (periplasm), EC 3.4.16.4
   H2O + Three disacharide linked murein units (pentapeptide crosslinked tetrapeptide (A2pm->D-ala) tetrapeptide corsslinked tetrapeptide (A2pm->D-ala)) (middle of chain) -> D-Alanine + Three disacharide linked murein units (tetrapeptide crosslinked tetrapeptide (A2pm->D-ala) & tetrapeptide corsslinked tetrapeptide (A2pm->D-ala)) (middle of chain)  (periplasm)
   Genes: k141_483_119 or k141_495_9

Genes: k141_230_4, k141_424_2, k141_521_32, k141_639_16, k141_93_149, k141_567_46, k141_483_119, k141_495_9, k141_614_3, k141_738_44, k141_474_8, k141_679_9